Beta-alanine metabolism in Bartonella quintana Toulouse
Subsystem of AGORA2 Bartonella quintana Toulouse, a genome-scale metabolic model of Bartonella quintana Toulouse, version 2.01. It holds 3 reactions and 1 gene.

1. Aminobutyraldehyde Dehydrogenase (ABUTD), EC 1.2.1.-, 1.2.1.19, 1.2.1.3
   4-Aminobutanal + Water + Nicotinamide adenine dinucleotide → 4-Aminobutanoate + 2 proton + Nicotinamide adenine dinucleotide - reduced  (cytosol)
   Genes: 283165.6.peg.359

2. 4-Aminobutyraldehyde:nad[c]+ oxidoreductase (ABUTR), EC 1.2.1.3
   4-Aminobutanal + Water + Nicotinamide adenine dinucleotide phosphate ⇌ 4-Aminobutanoate + 2 proton + Nicotinamide adenine dinucleotide phosphate - reduced  (cytosol)
   Genes: 283165.6.peg.359

3. Aspartate 1-Decarboxylase (ASP1DC), EC 4.1.1.11, 4.1.1.15
   L-aspartate + proton → beta-alanine + Carbon dioxide  (cytosol)